Metabolic pathways - Salmonella enterica subsp. enterica serovar Paratyphi B (part 3 of 10)
KEGG pathway spq01100
Organism: Salmonella enterica subsp. enterica serovar Paratyphi B (Prokaryotes > Bacteria > Enterobacteria > Salmonella)
Derived from the reference map by orthology, which does not show that the pathway is active here.

Riboflavin biosynthesis, plants and bacteria, GTP => riboflavin/FMN/FAD (module M00125, complete in this genome):
(3) 5-Amino-6-(5'-phosphoribosylamino)uracil <=> 5-Amino-6-(5'-phospho-D-ribitylamino)uracil. 5-Amino-6-(5'-phospho-D-ribitylamino)uracil + NADP+ <=> 5-Amino-6-(5'-phosphoribosylamino)uracil + NADPH + H+ (R03458, EC 1.1.1.193). Catalysed by diaminohydroxyphosphoribosylaminopyrimidine deaminase / 5-amino-6-(5-phosphoribosylamino)uracil reductase: SPAB_03167.
(4) 5-Amino-6-(5'-phospho-D-ribitylamino)uracil <=> 5-Amino-6-(1-D-ribitylamino)uracil. 5-Amino-6-(5'-phospho-D-ribitylamino)uracil + H2O <=> 5-Amino-6-(1-D-ribitylamino)uracil + Orthophosphate (R07280, EC 3.1.3.104). Catalysed by FMN hydrolase / 5-amino-6-(5-phospho-D-ribitylamino)uracil phosphatase: SPAB_02624; FMN hydrolase / 5-amino-6-(5-phospho-D-ribitylamino)uracil phosphatase: SPAB_04902.
(5) New starting compound: D-Ribulose 5-phosphate <=> L-3,4-Dihydroxybutan-2-one 4-phosphate. D-Ribulose 5-phosphate <=> L-3,4-Dihydroxybutan-2-one 4-phosphate + Formate (R07281, EC 4.1.99.12). Catalysed by 3,4-dihydroxy 2-butanone 4-phosphate synthase: SPAB_03988.
(6) 5-Amino-6-(1-D-ribitylamino)uracil + L-3,4-Dihydroxybutan-2-one 4-phosphate <=> 6,7-Dimethyl-8-(D-ribityl)lumazine. 5-Amino-6-(1-D-ribitylamino)uracil + L-3,4-Dihydroxybutan-2-one 4-phosphate <=> 6,7-Dimethyl-8-(D-ribityl)lumazine + 2 H2O + Orthophosphate (R04457, EC 2.5.1.78). Catalysed by 6,7-dimethyl-8-ribityllumazine synthase: SPAB_03166.
(7) 6,7-Dimethyl-8-(D-ribityl)lumazine <=> Riboflavin. 2 6,7-Dimethyl-8-(D-ribityl)lumazine <=> Riboflavin + 5-Amino-6-(1-D-ribitylamino)uracil (R00066, EC 2.5.1.9). Catalysed by riboflavin synthase: SPAB_01898.
(8) Riboflavin <=> FMN. ATP + Riboflavin <=> ADP + FMN (R00549, EC 2.7.1.26). Catalysed by riboflavin kinase / FMN adenylyltransferase: SPAB_00055.
(9) FMN <=> FAD. ATP + FMN <=> Diphosphate + FAD (R00161, EC 2.7.7.2). Catalysed by riboflavin kinase / FMN adenylyltransferase: SPAB_00055.

Menaquinone biosynthesis, chorismate (+ polyprenyl-PP) => menaquinol (module M00116, complete in this genome):
(1) Chorismate <=> Isochorismate (R01717, EC 5.4.4.2). Catalysed by isochorismate synthase: SPAB_02968; menaquinone-specific isochorismate synthase: SPAB_00671.
(2) Isochorismate <=> 2-Succinyl-5-enolpyruvyl-6-hydroxy-3-cyclohexene-1-carboxylate. Isochorismate + 2-Oxoglutarate <=> 2-Succinyl-5-enolpyruvyl-6-hydroxy-3-cyclohexene-1-carboxylate + CO2 (R08165, EC 2.2.1.9). Catalysed by 2-succinyl-5-enolpyruvyl-6-hydroxy-3-cyclohexene-1-carboxylate synthase: SPAB_00672.
(3) 2-Succinyl-5-enolpyruvyl-6-hydroxy-3-cyclohexene-1-carboxylate <=> (1R,6R)-6-Hydroxy-2-succinylcyclohexa-2,4-diene-1-carboxylate. 2-Succinyl-5-enolpyruvyl-6-hydroxy-3-cyclohexene-1-carboxylate <=> (1R,6R)-6-Hydroxy-2-succinylcyclohexa-2,4-diene-1-carboxylate + Pyruvate (R08166, EC 4.2.99.20). Catalysed by 2-succinyl-6-hydroxy-2,4-cyclohexadiene-1-carboxylate synthase: SPAB_00673.
(4) (1R,6R)-6-Hydroxy-2-succinylcyclohexa-2,4-diene-1-carboxylate <=> 2-Succinylbenzoate. 2-Succinylbenzoate + H2O <=> (1R,6R)-6-Hydroxy-2-succinylcyclohexa-2,4-diene-1-carboxylate (R04031, EC 4.2.1.113). Catalysed by o-succinylbenzoate synthase: SPAB_00675.
(5) 2-Succinylbenzoate <=> 2-Succinylbenzoyl-CoA. ATP + 2-Succinylbenzoate + CoA <=> AMP + Diphosphate + 2-Succinylbenzoyl-CoA (R04030, EC 6.2.1.26). Catalysed by o-succinylbenzoate---CoA ligase: SPAB_00676.
(6) 2-Succinylbenzoyl-CoA <=> 1,4-Dihydroxy-2-naphthoyl-CoA. 2-Succinylbenzoyl-CoA <=> 1,4-Dihydroxy-2-naphthoyl-CoA + H2O (R07263, EC 4.1.3.36). Catalysed by naphthoate synthase: SPAB_00674.
(7) 1,4-Dihydroxy-2-naphthoyl-CoA <=> 1,4-Dihydroxy-2-naphthoate. 1,4-Dihydroxy-2-naphthoyl-CoA + H2O <=> 1,4-Dihydroxy-2-naphthoate + CoA (R07262, EC 3.1.2.28). Catalysed by 1,4-dihydroxy-2-naphthoyl-CoA hydrolase: SPAB_01964.
(8) 1,4-Dihydroxy-2-naphthoate + all-trans-Polyprenyl diphosphate <=> Demethylmenaquinol. all-trans-Polyprenyl diphosphate + 1,4-Dihydroxy-2-naphthoate <=> Demethylmenaquinol + Diphosphate + CO2 (R10757, EC 2.5.1.74). Catalysed by 1,4-dihydroxy-2-naphthoate polyprenyltransferase: SPAB_05067.
(9) Demethylmenaquinol <=> Menaquinol. Demethylmenaquinol + S-Adenosyl-L-methionine <=> Menaquinol + S-Adenosyl-L-homocysteine (R09736, EC 2.1.1.163). Catalysed by demethylmenaquinone methyltransferase / 2-methoxy-6-polyprenyl-1,4-benzoquinol methylase: SPAB_04926.

Ubiquinone biosynthesis, prokaryotes, chorismate (+ polyprenyl-PP) => ubiquinol (module M00117, complete in this genome):
(1) Chorismate <=> 4-Hydroxybenzoate. 4-Hydroxybenzoate + Pyruvate <=> Chorismate (R01302, EC 4.1.3.40). Catalysed by chorismate lyase: SPAB_05216.
(2) 4-Hydroxybenzoate + all-trans-Polyprenyl diphosphate <=> 4-Hydroxy-3-polyprenylbenzoate. all-trans-Polyprenyl diphosphate + 4-Hydroxybenzoate <=> 4-Hydroxy-3-polyprenylbenzoate + Diphosphate (R05000, EC 2.5.1.39). Catalysed by 4-hydroxybenzoate polyprenyltransferase: SPAB_05217.
(3) 4-Hydroxy-3-polyprenylbenzoate <=> 2-Polyprenylphenol. 2-Polyprenylphenol + CO2 <=> 4-Hydroxy-3-polyprenylbenzoate (R04985, EC 4.1.1.98). Catalysed by 4-hydroxy-3-polyprenylbenzoate decarboxylase: SPAB_04935; flavin prenyltransferase: SPAB_00615, SPAB_03633.
(4) 2-Polyprenylphenol <=> 2-Polyprenyl-6-hydroxyphenol. 2-Polyprenylphenol + NADPH + H+ + Oxygen <=> 2-Polyprenyl-6-hydroxyphenol + NADP+ + H2O (R08768, EC 1.14.13.240). Catalysed by 2-polyprenylphenol 6-hydroxylase: SPAB_03809.
(5) 2-Polyprenyl-6-hydroxyphenol <=> 2-Polyprenyl-6-methoxyphenol. 2-Polyprenyl-6-hydroxyphenol + S-Adenosyl-L-methionine <=> 2-Polyprenyl-6-methoxyphenol + S-Adenosyl-L-homocysteine (R08769, EC 2.1.1.222). Catalysed by 2-polyprenyl-6-hydroxyphenyl methylase / 3-demethylubiquinone-9 3-methyltransferase: SPAB_00710.
(6) 2-Polyprenyl-6-methoxyphenol <=> 2-Methoxy-6-all-trans-polyprenyl-1,4-benzoquinol. 2-Polyprenyl-6-methoxyphenol + Oxygen <=> 2-Methoxy-6-all-trans-polyprenyl-1,4-benzoquinol + H2O (R12658, EC 1.14.13.-). Catalysed by 2-octaprenyl-6-methoxyphenol hydroxylase: SPAB_03810.
(7) 2-Methoxy-6-all-trans-polyprenyl-1,4-benzoquinol <=> 5-Methoxy-2-methyl-3-(all-trans-polyprenyl)benzene-1,4-diol. S-Adenosyl-L-methionine + 2-Methoxy-6-all-trans-polyprenyl-1,4-benzoquinol <=> S-Adenosyl-L-homocysteine + 5-Methoxy-2-methyl-3-(all-trans-polyprenyl)benzene-1,4-diol (R09737, EC 2.1.1.201). Catalysed by demethylmenaquinone methyltransferase / 2-methoxy-6-polyprenyl-1,4-benzoquinol methylase: SPAB_04926.
(8) 5-Methoxy-2-methyl-3-(all-trans-polyprenyl)benzene-1,4-diol <=> 3-Demethylubiquinol. 5-Methoxy-2-methyl-3-(all-trans-polyprenyl)benzene-1,4-diol + Reduced acceptor + Oxygen <=> 3-Demethylubiquinol + Acceptor + H2O (R12067, EC 1.14.99.60). Catalysed by 3-demethoxyubiquinol 3-hydroxylase: SPAB_02875.
(9) 3-Demethylubiquinol <=> Ubiquinol. S-Adenosyl-L-methionine + 3-Demethylubiquinol <=> S-Adenosyl-L-homocysteine + Ubiquinol (R12657, EC 2.1.1.64). Catalysed by 2-polyprenyl-6-hydroxyphenyl methylase / 3-demethylubiquinone-9 3-methyltransferase: SPAB_00710.

C5 isoprenoid biosynthesis, non-mevalonate pathway (module M00096, complete in this genome):
(1) D-Glyceraldehyde 3-phosphate + Pyruvate <=> 1-Deoxy-D-xylulose 5-phosphate. Pyruvate + D-Glyceraldehyde 3-phosphate <=> 1-Deoxy-D-xylulose 5-phosphate + CO2 (R05636, EC 2.2.1.7). Catalysed by 1-deoxy-D-xylulose-5-phosphate synthase: SPAB_03161.
(2) 1-Deoxy-D-xylulose 5-phosphate <=> 2-C-Methyl-D-erythritol 4-phosphate. 2-C-Methyl-D-erythritol 4-phosphate + NADP+ <=> 1-Deoxy-D-xylulose 5-phosphate + NADPH + H+ (R05688, EC 1.1.1.267). Catalysed by 1-deoxy-D-xylulose-5-phosphate reductoisomerase: SPAB_00282.
(3) 2-C-Methyl-D-erythritol 4-phosphate <=> 4-(Cytidine 5'-diphospho)-2-C-methyl-D-erythritol. 2-C-Methyl-D-erythritol 4-phosphate + CTP <=> 4-(Cytidine 5'-diphospho)-2-C-methyl-D-erythritol + Diphosphate (R05633, EC 2.7.7.60). Catalysed by 2-C-methyl-D-erythritol 4-phosphate cytidylyltransferase: SPAB_03644.
(4) 4-(Cytidine 5'-diphospho)-2-C-methyl-D-erythritol <=> 2-Phospho-4-(cytidine 5'-diphospho)-2-C-methyl-D-erythritol. 4-(Cytidine 5'-diphospho)-2-C-methyl-D-erythritol + ATP <=> 2-Phospho-4-(cytidine 5'-diphospho)-2-C-methyl-D-erythritol + ADP (R05634, EC 2.7.1.148). Catalysed by 4-diphosphocytidyl-2-C-methyl-D-erythritol kinase: SPAB_01449.
(5) 2-Phospho-4-(cytidine 5'-diphospho)-2-C-methyl-D-erythritol <=> 2-C-Methyl-D-erythritol 2,4-cyclodiphosphate. 2-Phospho-4-(cytidine 5'-diphospho)-2-C-methyl-D-erythritol <=> 2-C-Methyl-D-erythritol 2,4-cyclodiphosphate + CMP (R05637, EC 4.6.1.12). Catalysed by 2-C-methyl-D-erythritol 2,4-cyclodiphosphate synthase: SPAB_03643.
(6) 2-C-Methyl-D-erythritol 2,4-cyclodiphosphate <=> 1-Hydroxy-2-methyl-2-butenyl 4-diphosphate. 2-C-Methyl-D-erythritol 2,4-cyclodiphosphate + 2 Reduced ferredoxin <=> 1-Hydroxy-2-methyl-2-butenyl 4-diphosphate + H2O + 2 Oxidized ferredoxin (R08689, EC 1.17.7.1). Catalysed by (E)-4-hydroxy-3-methylbut-2-enyl-diphosphate synthase: SPAB_00417. Alternatively: 1-Hydroxy-2-methyl-2-butenyl 4-diphosphate + H2O + Oxidized flavodoxin <=> 2-C-Methyl-D-erythritol 2,4-cyclodiphosphate + Reduced flavodoxin (R10859, EC 1.17.7.3). Catalysed by (E)-4-hydroxy-3-methylbut-2-enyl-diphosphate synthase: SPAB_00417.
(7) 1-Hydroxy-2-methyl-2-butenyl 4-diphosphate <=> Isopentenyl diphosphate. 1-Hydroxy-2-methyl-2-butenyl 4-diphosphate + 2 Reduced ferredoxin + 2 H+ <=> Isopentenyl diphosphate + 2 Oxidized ferredoxin + H2O (R05884, EC 1.17.7.4). Catalysed by 4-hydroxy-3-methylbut-2-en-1-yl diphosphate reductase: SPAB_00059.
(8) Isopentenyl diphosphate <=> Dimethylallyl diphosphate (R01123, EC 5.3.3.2). Catalysed by isopentenyl-diphosphate Delta-isomerase: SPAB_03786.

Thiamine biosynthesis, prokaryotes, AIR (+ DXP/tyrosine) => TMP/TPP (module M00127, complete in this genome):
(1) Sulfur-carrier protein <=> Adenylyl-[sulfur-carrier protein]. Sulfur-carrier protein + ATP <=> Adenylyl-[sulfur-carrier protein] + Diphosphate (R07459, EC 2.7.7.73). Catalysed by sulfur carrier protein ThiS adenylyltransferase: SPAB_05152.
(2) Adenylyl-[sulfur-carrier protein] <=> Thiocarboxy-[sulfur-carrier protein]. [Enzyme]-S-sulfanylcysteine + Adenylyl-[sulfur-carrier protein] + Reduced acceptor <=> AMP + Thiocarboxy-[sulfur-carrier protein] + [Enzyme]-cysteine + Acceptor (R07461, EC 2.8.1.4). Catalysed by tRNA uracil 4-sulfurtransferase: SPAB_03158.
(3) New starting compound: L-Tyrosine <=> Iminoglycine. L-Tyrosine + S-Adenosyl-L-methionine + Reduced acceptor <=> Iminoglycine + 4-Cresol + 5'-Deoxyadenosine + L-Methionine + Acceptor (R10246, EC 4.1.99.19). Catalysed by 2-iminoacetate synthase: SPAB_05149.
(4) 1-Deoxy-D-xylulose 5-phosphate + Iminoglycine + Thiocarboxy-[sulfur-carrier protein] <=> 2-[(2R,5Z)-2-Carboxy-4-methylthiazol-5(2H)-ylidene]ethyl phosphate. 1-Deoxy-D-xylulose 5-phosphate + Iminoglycine + Thiocarboxy-[sulfur-carrier protein] <=> 2-[(2R,5Z)-2-Carboxy-4-methylthiazol-5(2H)-ylidene]ethyl phosphate + Sulfur-carrier protein + 2 H2O (R10247, EC 2.8.1.10). Catalysed by thiazole synthase: SPAB_05150.
(5) 2-[(2R,5Z)-2-Carboxy-4-methylthiazol-5(2H)-ylidene]ethyl phosphate <=> 2-(2-Carboxy-4-methylthiazol-5-yl)ethyl phosphate. Reaction R09977. No gene is listed for this step.
(6) New starting compound: Aminoimidazole ribotide <=> 4-Amino-2-methyl-5-(phosphooxymethyl)pyrimidine. Aminoimidazole ribotide + S-Adenosyl-L-methionine <=> 4-Amino-2-methyl-5-(phosphooxymethyl)pyrimidine + 5'-Deoxyadenosine + L-Methionine + Formate + CO (R03472, EC 4.1.99.17). Catalysed by phosphomethylpyrimidine synthase: SPAB_05154.
(7) 4-Amino-2-methyl-5-(phosphooxymethyl)pyrimidine <=> 4-Amino-5-hydroxymethyl-2-methylpyrimidine diphosphate. ATP + 4-Amino-2-methyl-5-(phosphooxymethyl)pyrimidine <=> ADP + 4-Amino-5-hydroxymethyl-2-methylpyrimidine diphosphate (R04509, EC 2.7.4.7). Catalysed by hydroxymethylpyrimidine/phosphomethylpyrimidine kinase: SPAB_00877.
(8) 4-Amino-5-hydroxymethyl-2-methylpyrimidine diphosphate + 2-(2-Carboxy-4-methylthiazol-5-yl)ethyl phosphate <=> Thiamin monophosphate. 4-Amino-5-hydroxymethyl-2-methylpyrimidine diphosphate + 2-(2-Carboxy-4-methylthiazol-5-yl)ethyl phosphate <=> Thiamin monophosphate + Diphosphate + CO2 (R10712, EC 2.5.1.3). Catalysed by thiamine-phosphate pyrophosphorylase: SPAB_05153.
(9) Thiamin monophosphate <=> Thiamin diphosphate. ATP + Thiamin monophosphate <=> ADP + Thiamin diphosphate (R00617, EC 2.7.4.16). Catalysed by thiamine-monophosphate kinase: SPAB_03164.

Deoxyribonucleotide biosynthesis, ADP/GDP/CDP/UDP => dATP/dGTP/dCTP/dUTP (module M00053, complete in this genome):
(1) ADP <=> dADP. dADP + Thioredoxin disulfide + H2O <=> Thioredoxin + ADP (R02017, EC 1.17.4.1). Catalysed by ribonucleoside-diphosphate reductase alpha chain: SPAB_00708, SPAB_03487; ribonucleoside-diphosphate reductase beta chain: SPAB_00707, SPAB_03488.
(2) dADP <=> dATP. ATP + dADP <=> ADP + dATP (R01137, EC 2.7.4.6). Catalysed by nucleoside-diphosphate kinase: SPAB_00413.
(3) New starting compound: GDP <=> dGDP. dGDP + Thioredoxin disulfide + H2O <=> GDP + Thioredoxin (R02019, EC 1.17.4.1). Catalysed by ribonucleoside-diphosphate reductase alpha chain: SPAB_00708, SPAB_03487; ribonucleoside-diphosphate reductase beta chain: SPAB_00707, SPAB_03488.
(4) dGDP <=> dGTP. ATP + dGDP <=> ADP + dGTP (R01857, EC 2.7.4.6). Catalysed by nucleoside-diphosphate kinase: SPAB_00413.
(5) New starting compound: CDP <=> dCDP. dCDP + Thioredoxin disulfide + H2O <=> Thioredoxin + CDP (R02024, EC 1.17.4.1). Catalysed by ribonucleoside-diphosphate reductase alpha chain: SPAB_00708, SPAB_03487; ribonucleoside-diphosphate reductase beta chain: SPAB_00707, SPAB_03488.
(6) dCDP <=> dCTP. ATP + dCDP <=> ADP + dCTP (R02326, EC 2.7.4.6). Catalysed by nucleoside-diphosphate kinase: SPAB_00413.
(7) New starting compound: UDP <=> dUDP. dUDP + Thioredoxin disulfide + H2O <=> Thioredoxin + UDP (R02018, EC 1.17.4.1). Catalysed by ribonucleoside-diphosphate reductase alpha chain: SPAB_00708, SPAB_03487; ribonucleoside-diphosphate reductase beta chain: SPAB_00707, SPAB_03488.
(8) dUDP <=> dUTP. ATP + dUDP <=> ADP + dUTP (R02331, EC 2.7.4.6). Catalysed by nucleoside-diphosphate kinase: SPAB_00413.

Gluconeogenesis, oxaloacetate => fructose-6P (module M00003, complete in this genome):
(1) Oxaloacetate <=> Phosphoenolpyruvate. ATP + Oxaloacetate <=> ADP + Phosphoenolpyruvate + CO2 (R00341, EC 4.1.1.49). Catalysed by phosphoenolpyruvate carboxykinase (ATP): SPAB_04356.
(2) Phosphoenolpyruvate <=> 2-Phospho-D-glycerate. Reaction R00658 (SPAB_03665), as in step 9 of module M00001.
(3) 2-Phospho-D-glycerate <=> 3-Phospho-D-glycerate. Reaction R01518 (SPAB_02750, SPAB_04601, SPAB_05763), as in step 8 of module M00001.
(4) 3-Phospho-D-glycerate <=> 3-Phospho-D-glyceroyl phosphate. Reaction R01512 (SPAB_03827), as in step 7 of module M00001.
(5) 3-Phospho-D-glyceroyl phosphate <=> D-Glyceraldehyde 3-phosphate. Reaction R01061 (SPAB_02056), as in step 6 of module M00001.
(6) D-Glyceraldehyde 3-phosphate <=> Glycerone phosphate. Reaction R01015 (SPAB_05055), as in step 5 of module M00001.
(7) Glycerone phosphate + D-Glyceraldehyde 3-phosphate <=> D-Fructose 1,6-bisphosphate. Reaction R01068 (SPAB_03826, SPAB_00882), as in step 4 of module M00001.
(8) D-Fructose 1,6-bisphosphate <=> D-Fructose 6-phosphate. D-Fructose 1,6-bisphosphate + H2O <=> D-Fructose 6-phosphate + Orthophosphate (R00762, EC 3.1.3.11). Catalysed by fructose-1,6-bisphosphatase II: SPAB_05060; fructose-1,6-bisphosphatase I: SPAB_05556.

Siroheme biosynthesis, glutamyl-tRNA => siroheme (module M00846, complete in this genome):
(1) L-Glutamyl-tRNA(Glu) <=> (S)-4-Amino-5-oxopentanoate. Reaction R04109 (SPAB_01452), as in step 2 of module M00121.
(2) (S)-4-Amino-5-oxopentanoate <=> 5-Aminolevulinate. Reaction R02272 (SPAB_00259), as in step 3 of module M00121.
(3) 5-Aminolevulinate <=> Porphobilinogen. Reaction R00036 (SPAB_03224), as in step 4 of module M00121.
(4) Porphobilinogen <=> Hydroxymethylbilane. Reaction R00084 (SPAB_04886), as in step 5 of module M00121.
(5) Hydroxymethylbilane <=> Uroporphyrinogen III. Reaction R03165 (SPAB_04885), as in step 6 of module M00121.
(6) Uroporphyrinogen III <=> Precorrin 2. 2 S-Adenosyl-L-methionine + Uroporphyrinogen III <=> 2 S-Adenosyl-L-homocysteine + Precorrin 2 (R03194, EC 2.1.1.107). Catalysed by uroporphyrin-III C-methyltransferase / precorrin-2 dehydrogenase / sirohydrochlorin ferrochelatase: SPAB_04328; uroporphyrin-III C-methyltransferase: SPAB_04884.
(7) Precorrin 2 <=> Sirohydrochlorin. Precorrin 2 + NAD+ <=> Sirohydrochlorin + NADH + H+ (R03947, EC 1.3.1.76). Catalysed by uroporphyrin-III C-methyltransferase / precorrin-2 dehydrogenase / sirohydrochlorin ferrochelatase: SPAB_04328.
(8) Sirohydrochlorin <=> Siroheme. Siroheme + 2 H+ <=> Fe2+ + Sirohydrochlorin (R02864, EC 4.99.1.4). Catalysed by uroporphyrin-III C-methyltransferase / precorrin-2 dehydrogenase / sirohydrochlorin ferrochelatase: SPAB_04328.

Ubiquinone biosynthesis, O2-independent, prokaryotes, chorismate (+ polyprenyl-PP) => ubiquinol (module M00989, complete in this genome):
(1) Chorismate <=> 4-Hydroxybenzoate. Reaction R01302 (SPAB_05216), as in step 1 of module M00117.
(2) 4-Hydroxybenzoate + all-trans-Polyprenyl diphosphate <=> 4-Hydroxy-3-polyprenylbenzoate. Reaction R05000 (SPAB_05217), as in step 2 of module M00117.
(3) 4-Hydroxy-3-polyprenylbenzoate <=> 2-Polyprenylphenol. Reaction R04985 (SPAB_04935, SPAB_00615, SPAB_03633), as in step 3 of module M00117.
(4) 2-Polyprenylphenol <=> 2-Polyprenyl-6-hydroxyphenol. 2-Polyprenylphenol + Prephenate + Acceptor <=> 2-Polyprenyl-6-hydroxyphenol + Phenylpyruvate + CO2 + Reduced acceptor (R13439, EC 1.97.1.15). Catalysed by 2-(all-trans-polyprenyl)phenol 6-hydroxylase (prephenate) UbiU: SPAB_04085; 2-(all-trans-polyprenyl)phenol 6-hydroxylase (prephenate) UbiV: SPAB_04086.
(5) 2-Polyprenyl-6-hydroxyphenol <=> 2-Polyprenyl-6-methoxyphenol. Reaction R08769 (SPAB_00710), as in step 5 of module M00117.
(6) 2-Polyprenyl-6-methoxyphenol <=> 2-Methoxy-6-all-trans-polyprenyl-1,4-benzoquinol. 2-Polyprenyl-6-methoxyphenol + Prephenate + Acceptor <=> 2-Methoxy-6-all-trans-polyprenyl-1,4-benzoquinol + Phenylpyruvate + CO2 + Reduced acceptor (R13440, EC 1.97.1.15). Catalysed by 2-(all-trans-polyprenyl)phenol 6-hydroxylase (prephenate) UbiU: SPAB_04085; 2-(all-trans-polyprenyl)phenol 6-hydroxylase (prephenate) UbiV: SPAB_04086.
(7) 2-Methoxy-6-all-trans-polyprenyl-1,4-benzoquinol <=> 5-Methoxy-2-methyl-3-(all-trans-polyprenyl)benzene-1,4-diol. Reaction R09737 (SPAB_04926), as in step 7 of module M00117.
(8) 5-Methoxy-2-methyl-3-(all-trans-polyprenyl)benzene-1,4-diol <=> 3-Demethylubiquinol. 5-Methoxy-2-methyl-3-(all-trans-polyprenyl)benzene-1,4-diol + Prephenate + Acceptor <=> 3-Demethylubiquinol + Phenylpyruvate + CO2 + Reduced acceptor (R13441, EC 1.97.1.15). Catalysed by 2-(all-trans-polyprenyl)phenol 6-hydroxylase (prephenate) UbiU: SPAB_04085; 2-(all-trans-polyprenyl)phenol 6-hydroxylase (prephenate) UbiV: SPAB_04086.
(9) 3-Demethylubiquinol <=> Ubiquinol. Reaction R12657 (SPAB_00710), as in step 9 of module M00117.

PreQ1 biosynthesis, GTP => 7-Aminomethyl-7-deazaguanine (module M00988, complete in this genome):
(1) GTP <=> Formamidopyrimidine nucleoside triphosphate. Reaction R00428 (SPAB_00820), as in step 1 of module M00126.
(2) Formamidopyrimidine nucleoside triphosphate <=> 2,5-Diaminopyrimidine nucleoside triphosphate. Reaction R05046 (SPAB_00820), as in step 2 of module M00126.
(3) 2,5-Diaminopyrimidine nucleoside triphosphate <=> 2,5-Diamino-6-(5'-triphosphoryl-3',4'-trihydroxy-2'-oxopentyl)-amino-4-oxopyrimidine. Reaction R05048 (SPAB_00820), as in step 3 of module M00126.
(4) 2,5-Diamino-6-(5'-triphosphoryl-3',4'-trihydroxy-2'-oxopentyl)-amino-4-oxopyrimidine <=> 7,8-Dihydroneopterin 3'-triphosphate. Reaction R04639 (SPAB_00820), as in step 4 of module M00126.
(5) 7,8-Dihydroneopterin 3'-triphosphate <=> 6-Carboxy-5,6,7,8-tetrahydropterin. 7,8-Dihydroneopterin 3'-triphosphate + H2O <=> 6-Carboxy-5,6,7,8-tetrahydropterin + Acetaldehyde + Triphosphate (R09959, EC 4.1.2.50). Catalysed by 6-pyruvoyltetrahydropterin/6-carboxytetrahydropterin synthase: SPAB_03659.
(6) 6-Carboxy-5,6,7,8-tetrahydropterin <=> 7-Carboxy-7-carbaguanine. 6-Carboxy-5,6,7,8-tetrahydropterin <=> 7-Carboxy-7-carbaguanine + Ammonia (R10002, EC 4.3.99.3). Catalysed by 7-carboxy-7-deazaguanine synthase: SPAB_03664.
(7) 7-Carboxy-7-carbaguanine <=> 7-Cyano-7-carbaguanine. 2 ATP + Ammonia + 7-Carboxy-7-carbaguanine <=> 2 AMP + 2 Diphosphate + 7-Cyano-7-carbaguanine (R09978, EC 6.3.4.20). Catalysed by 7-cyano-7-deazaguanine synthase: SPAB_03120.
(8) 7-Cyano-7-carbaguanine <=> 7-Aminomethyl-7-carbaguanine. 7-Aminomethyl-7-carbaguanine + 2 NADP+ <=> 7-Cyano-7-carbaguanine + 2 NADPH + 2 H+ (R07605, EC 1.7.1.13). Catalysed by 7-cyano-7-deazaguanine reductase: SPAB_03690.

Shikimate pathway, phosphoenolpyruvate + erythrose-4P => chorismate (module M00022, complete in this genome):
(1) Phosphoenolpyruvate + D-Erythrose 4-phosphate <=> 2-Dehydro-3-deoxy-D-arabino-heptonate 7-phosphate. Phosphoenolpyruvate + D-Erythrose 4-phosphate + H2O <=> 2-Dehydro-3-deoxy-D-arabino-heptonate 7-phosphate + Orthophosphate (R01826, EC 2.5.1.54). Catalysed by 3-deoxy-7-phosphoheptulonate synthase: SPAB_01989, SPAB_02763, SPAB_03381.
(2) 2-Dehydro-3-deoxy-D-arabino-heptonate 7-phosphate <=> 3-Dehydroquinate. 2-Dehydro-3-deoxy-D-arabino-heptonate 7-phosphate <=> 3-Dehydroquinate + Orthophosphate (R03083, EC 4.2.3.4). Catalysed by 3-dehydroquinate synthase: SPAB_04338.
(3) 3-Dehydroquinate <=> 3-Dehydroshikimate. 3-Dehydroquinate <=> 3-Dehydroshikimate + H2O (R03084, EC 4.2.1.10). Catalysed by 3-dehydroquinate dehydratase I: SPAB_01975.
(4) 3-Dehydroshikimate <=> Shikimate. Shikimate + NADP+ <=> 3-Dehydroshikimate + NADPH + H+ (R02413, EC 1.1.1.25, 1.1.1.282). Catalysed by shikimate dehydrogenase: SPAB_04242, SPAB_04800; quinate/shikimate dehydrogenase: SPAB_01974.
(5) Shikimate <=> Shikimate 3-phosphate. ATP + Shikimate <=> ADP + Shikimate 3-phosphate (R02412, EC 2.7.1.71). Catalysed by shikimate kinase: SPAB_03202.
(6) Shikimate 3-phosphate <=> 5-O-(1-Carboxyvinyl)-3-phosphoshikimate. Phosphoenolpyruvate + Shikimate 3-phosphate <=> Orthophosphate + 5-O-(1-Carboxyvinyl)-3-phosphoshikimate (R03460, EC 2.5.1.19). Catalysed by 3-phosphoshikimate 1-carboxyvinyltransferase: SPAB_02538.
(7) 5-O-(1-Carboxyvinyl)-3-phosphoshikimate <=> Chorismate. 5-O-(1-Carboxyvinyl)-3-phosphoshikimate <=> Chorismate + Orthophosphate (R01714, EC 4.2.3.5). Catalysed by chorismate synthase: SPAB_00586.

Pyridoxal phosphate biosynthesis, erythrose-4P => pyridoxal-P (module M00124, complete in this genome):
(1) D-Erythrose 4-phosphate <=> 4-Phospho-D-erythronate. D-Erythrose 4-phosphate + NAD+ + H2O <=> 4-Phospho-D-erythronate + NADH + H+ (R01825, EC 1.2.1.72). Catalysed by D-erythrose 4-phosphate dehydrogenase: SPAB_03828.
(2) 4-Phospho-D-erythronate <=> 2-Oxo-3-hydroxy-4-phosphobutanoate. 4-Phospho-D-erythronate + NAD+ <=> 2-Oxo-3-hydroxy-4-phosphobutanoate + NADH + H+ (R04210, EC 1.1.1.290). Catalysed by erythronate-4-phosphate dehydrogenase: SPAB_00600.
(3) 2-Oxo-3-hydroxy-4-phosphobutanoate <=> O-Phospho-4-hydroxy-L-threonine. O-Phospho-4-hydroxy-L-threonine + 2-Oxoglutarate <=> 2-Oxo-3-hydroxy-4-phosphobutanoate + L-Glutamate (R05085, EC 2.6.1.52). Catalysed by phosphoserine aminotransferase: SPAB_02539.
(4) O-Phospho-4-hydroxy-L-threonine <=> 2-Amino-3-oxo-4-phosphonooxybutyrate. O-Phospho-4-hydroxy-L-threonine + NAD+ <=> 2-Amino-3-oxo-4-phosphonooxybutyrate + NADH + H+ (R05681, EC 1.1.1.262). Catalysed by 4-hydroxythreonine-4-phosphate dehydrogenase: SPAB_00116.
(5) 2-Amino-3-oxo-4-phosphonooxybutyrate <=> 3-Amino-2-oxopropyl phosphate. 2-Amino-3-oxo-4-phosphonooxybutyrate <=> 3-Amino-2-oxopropyl phosphate + CO2 (R07406, EC 1.1.1.262). Catalysed by 4-hydroxythreonine-4-phosphate dehydrogenase: SPAB_00116.
(6) 3-Amino-2-oxopropyl phosphate <=> Pyridoxine phosphate. 3-Amino-2-oxopropyl phosphate + 1-Deoxy-D-xylulose 5-phosphate <=> Pyridoxine phosphate + Orthophosphate + 2 H2O (R05838, EC 2.6.99.2). Catalysed by pyridoxine 5-phosphate synthase: SPAB_00348.
(7) Pyridoxine phosphate <=> Pyridoxal phosphate. Pyridoxine phosphate + Oxygen <=> Hydrogen peroxide + Pyridoxal phosphate (R00278, EC 1.4.3.5). Catalysed by pyridoxamine 5'-phosphate oxidase: SPAB_01873.

Lysine degradation, bacteria, L-lysine => succinate (module M00956, complete in this genome):
(1) L-Lysine <=> Cadaverine. L-Lysine <=> Cadaverine + CO2 (R00462, EC 4.1.1.18). Catalysed by lysine decarboxylase: SPAB_00299, SPAB_00369.
(2) Cadaverine <=> 5-Aminopentanal. Cadaverine + 2-Oxoglutarate <=> 5-Aminopentanal + L-Glutamate (R12214, EC 2.6.1.82). Catalysed by putrescine aminotransferase: SPAB_04016.
(3) 5-Aminopentanal <=> 5-Aminopentanoate. 5-Aminopentanal + NAD+ + H2O <=> 5-Aminopentanoate + NADH + H+ (R12215, EC 1.2.1.19). Catalysed by aminobutyraldehyde dehydrogenase: SPAB_01688.
(4) 5-Aminopentanoate <=> 5-Oxopentanoate. 5-Aminopentanoate + 2-Oxoglutarate <=> 5-Oxopentanoate + L-Glutamate (R02274, EC 2.6.1.48). Catalysed by 4-aminobutyrate aminotransferase / (S)-3-amino-2-methylpropionate transaminase / 5-aminovalerate transaminase: SPAB_03468.
(5) 5-Oxopentanoate <=> Glutarate. 5-Oxopentanoate + NAD+ + H2O <=> Glutarate + NADH + H+ (R02401, EC 1.2.1.20). Catalysed by succinate-semialdehyde dehydrogenase / glutarate-semialdehyde dehydrogenase: SPAB_03467, SPAB_05689.
(6) Glutarate + 2-Oxoglutarate <=> (S)-2-Hydroxyglutarate + Succinate. Glutarate + 2-Oxoglutarate + Oxygen <=> (S)-2-Hydroxyglutarate + Succinate + CO2 (R12216, EC 1.14.11.64). Catalysed by glutarate dioxygenase: SPAB_03465.
(7) (S)-2-Hydroxyglutarate <=> 2-Oxoglutarate. (S)-2-Hydroxyglutarate + Quinone <=> 2-Oxoglutarate + Hydroquinone (R12217, EC 1.1.5.13). Catalysed by (S)-2-hydroxyglutarate dehydrogenase: SPAB_03466.

UDP-MurNAc biosynthesis, Fru-6P => UDP-MurNAc (module M00995, complete in this genome):
(1) D-Fructose 6-phosphate <=> D-Glucosamine 6-phosphate. L-Glutamine + D-Fructose 6-phosphate <=> L-Glutamate + D-Glucosamine 6-phosphate (R00768, EC 2.6.1.16). Catalysed by glutamine---fructose-6-phosphate transaminase (isomerizing): SPAB_04802.
(2) D-Glucosamine 6-phosphate <=> alpha-D-Glucosamine 1-phosphate. alpha-D-Glucosamine 1-phosphate <=> D-Glucosamine 6-phosphate (R02060, EC 5.4.2.10). Catalysed by phosphoglucosamine mutase: SPAB_04108.
(3) alpha-D-Glucosamine 1-phosphate <=> N-Acetyl-alpha-D-glucosamine 1-phosphate. Acetyl-CoA + alpha-D-Glucosamine 1-phosphate <=> CoA + N-Acetyl-alpha-D-glucosamine 1-phosphate (R05332, EC 2.3.1.157). Catalysed by bifunctional UDP-N-acetylglucosamine pyrophosphorylase / glucosamine-1-phosphate N-acetyltransferase: SPAB_04803.
(4) N-Acetyl-alpha-D-glucosamine 1-phosphate <=> UDP-N-acetyl-alpha-D-glucosamine. UTP + N-Acetyl-alpha-D-glucosamine 1-phosphate <=> Diphosphate + UDP-N-acetyl-alpha-D-glucosamine (R00416, EC 2.7.7.23). Catalysed by bifunctional UDP-N-acetylglucosamine pyrophosphorylase / glucosamine-1-phosphate N-acetyltransferase: SPAB_04803.
(5) UDP-N-acetyl-alpha-D-glucosamine <=> UDP-N-acetyl-3-(1-carboxyvinyl)-D-glucosamine. Phosphoenolpyruvate + UDP-N-acetyl-alpha-D-glucosamine <=> UDP-N-acetyl-3-(1-carboxyvinyl)-D-glucosamine + Orthophosphate (R00660, EC 2.5.1.7). Catalysed by UDP-N-acetylglucosamine 1-carboxyvinyltransferase: SPAB_04124.
(6) UDP-N-acetyl-3-(1-carboxyvinyl)-D-glucosamine <=> UDP-N-acetylmuramate. UDP-N-acetylmuramate + NAD+ <=> UDP-N-acetyl-3-(1-carboxyvinyl)-D-glucosamine + NADH + H+ (R03191, EC 1.3.1.98). Catalysed by UDP-N-acetylmuramate dehydrogenase: SPAB_05124. Alternatively: UDP-N-acetylmuramate + NADP+ <=> UDP-N-acetyl-3-(1-carboxyvinyl)-D-glucosamine + NADPH + H+ (R03192, EC 1.3.1.98). Catalysed by UDP-N-acetylmuramate dehydrogenase: SPAB_05124.

Methylcitrate cycle (module M00982, complete in this genome):
(1) Oxaloacetate + Propanoyl-CoA <=> 2-Methylcitrate. 2-Methylcitrate + CoA <=> Propanoyl-CoA + Oxaloacetate + H2O (R00931, EC 2.3.3.5). Catalysed by 2-methylcitrate synthase: SPAB_03228.
(2) 2-Methylcitrate <=> 2-Methyl-trans-aconitate. Reaction R11263. No gene is listed for this step.
(3) 2-Methyl-trans-aconitate <=> (Z)-But-2-ene-1,2,3-tricarboxylate. Reaction R11264. No gene is listed for this step.
* Alternative to steps 2-3: 2-Methylcitrate <=> (Z)-But-2-ene-1,2,3-tricarboxylate. 2-Methylcitrate <=> (Z)-But-2-ene-1,2,3-tricarboxylate + H2O (R04424, EC 4.2.1.79). Catalysed by 2-methylcitrate dehydratase: SPAB_03226.
(4) (Z)-But-2-ene-1,2,3-tricarboxylate <=> (2S,3R)-3-Hydroxybutane-1,2,3-tricarboxylate. (2S,3R)-3-Hydroxybutane-1,2,3-tricarboxylate <=> (Z)-But-2-ene-1,2,3-tricarboxylate + H2O (R04425, EC 4.2.1.99). Catalysed by aconitate hydratase 2 / 2-methylisocitrate dehydratase: SPAB_00197; aconitate hydratase A / 2-methylisocitrate dehydratase: SPAB_01539.
